Transport [erm, lp] in Saccharomyces cerevisiae S288C
Subsystem of Model Exported from COBRA Toolbox (hongzhonglu/yeast_GEM_multi_omics_analysis), a genome-scale metabolic model of Saccharomyces cerevisiae S288C. It holds 78 reactions.

reaction | equation | compartment | EC | gene rule | PMID
laurate transport, ER membrane-lipid particle | laurate (s_2832) <=> laurate (s_2841) | cytoplasm | - | - | -
myristate transport, ER membrane-lipid particle | myristate (s_2835) <=> myristate (s_2844) | cytoplasm | - | - | -
lignoceric acid transport, ER membrane-lipid particle | lignoceric acid (s_2869) <=> lignoceric acid (s_2873) | cytoplasm | - | - | -
cerotic acid transport, ER membrane-lipid particle | cerotic acid (s_2870) <=> cerotic acid (s_2875) | cytoplasm | - | - | -
TAG (1-16:0, 2-16:1, 3-16:0) transport, ER membrane-lipid particle | triglyceride (1-16:0, 2-16:1, 3-16:0) (s_3011) <=> triglyceride (1-16:0, 2-16:1, 3-16:0) (s_3044) | cytoplasm | - | - | -
TAG (1-16:0, 2-16:1, 3-16:1) transport, ER membrane-lipid particle | triglyceride (1-16:0, 2-16:1, 3-16:1) (s_3019) <=> triglyceride (1-16:0, 2-16:1, 3-16:1) (s_3059) | cytoplasm | - | - | -
TAG (1-16:0, 2-16:1, 3-18:0) transport, ER membrane-lipid particle | triglyceride (1-16:0, 2-16:1, 3-18:0) (s_3027) <=> triglyceride (1-16:0, 2-16:1, 3-18:0) (s_3067) | cytoplasm | - | - | -
TAG (1-16:0, 2-16:1, 3-18:1) transport, ER membrane-lipid particle | triglyceride (1-16:0, 2-16:1, 3-18:1) (s_3035) <=> triglyceride (1-16:0, 2-16:1, 3-18:1) (s_3075) | cytoplasm | - | - | -
TAG (1-16:1, 2-16:1, 3-16:0) transport, ER membrane-lipid particle | triglyceride (1-16:1, 2-16:1, 3-16:0) (s_3013) <=> triglyceride (1-16:1, 2-16:1, 3-16:0) (s_3048) | cytoplasm | - | - | -
TAG (1-16:1, 2-16:1, 3-16:1) transport, ER membrane-lipid particle | triglyceride (1-16:1, 2-16:1, 3-16:1) (s_3021) <=> triglyceride (1-16:1, 2-16:1, 3-16:1) (s_3061) | cytoplasm | - | - | -
TAG (1-16:1, 2-16:1, 3-18:0) transport, ER membrane-lipid particle | triglyceride (1-16:1, 2-16:1, 3-18:0) (s_3029) <=> triglyceride (1-16:1, 2-16:1, 3-18:0) (s_3069) | cytoplasm | - | - | -
TAG (1-16:1, 2-16:1, 3-18:1) transport, ER membrane-lipid particle | triglyceride (1-16:1, 2-16:1, 3-18:1) (s_3037) <=> triglyceride (1-16:1, 2-16:1, 3-18:1) (s_3077) | cytoplasm | - | - | -
TAG (1-18:0, 2-16:1, 3-16:0) transport, ER membrane-lipid particle | triglyceride (1-18:0, 2-16:1, 3-16:0) (s_3015) <=> triglyceride (1-18:0, 2-16:1, 3-16:0) (s_3052) | cytoplasm | - | - | -
TAG (1-18:0, 2-16:1, 3-16:1) transport, ER membrane-lipid particle | triglyceride (1-18:0, 2-16:1, 3-16:1) (s_3023) <=> triglyceride (1-18:0, 2-16:1, 3-16:1) (s_3063) | cytoplasm | - | - | -
TAG (1-18:0, 2-16:1, 3-18:0) transport, ER membrane-lipid particle | triglyceride (1-18:0, 2-16:1, 3-18:0) (s_3031) <=> triglyceride (1-18:0, 2-16:1, 3-18:0) (s_3071) | cytoplasm | - | - | -
TAG (1-18:0, 2-16:1, 3-18:1) transport, ER membrane-lipid particle | triglyceride (1-18:0, 2-16:1, 3-18:1) (s_3039) <=> triglyceride (1-18:0, 2-16:1, 3-18:1) (s_3079) | cytoplasm | - | - | -
TAG (1-18:1, 2-16:1, 3-16:0) transport, ER membrane-lipid particle | triglyceride (1-18:1, 2-16:1, 3-16:0) (s_3017) <=> triglyceride (1-18:1, 2-16:1, 3-16:0) (s_3056) | cytoplasm | - | - | -
TAG (1-18:1, 2-16:1, 3-16:1) transport, ER membrane-lipid particle | triglyceride (1-18:1, 2-16:1, 3-16:1) (s_3025) <=> triglyceride (1-18:1, 2-16:1, 3-16:1) (s_3065) | cytoplasm | - | - | -
TAG (1-18:1, 2-16:1, 3-18:0) transport, ER membrane-lipid particle | triglyceride (1-18:1, 2-16:1, 3-18:0) (s_3033) <=> triglyceride (1-18:1, 2-16:1, 3-18:0) (s_3073) | cytoplasm | - | - | -
TAG (1-18:1, 2-16:1, 3-18:1) transport, ER membrane-lipid particle | triglyceride (1-18:1, 2-16:1, 3-18:1) (s_3041) <=> triglyceride (1-18:1, 2-16:1, 3-18:1) (s_3081) | cytoplasm | - | - | -
TAG (1-16:0, 2-18:1, 3-16:0) transport, ER membrane-lipid particle | triglyceride (1-16:0, 2-18:1, 3-16:0) (s_3012) <=> triglyceride (1-16:0, 2-18:1, 3-16:0) (s_3046) | cytoplasm | - | - | -
TAG (1-16:0, 2-18:1, 3-16:1) transport, ER membrane-lipid particle | triglyceride (1-16:0, 2-18:1, 3-16:1) (s_3020) <=> triglyceride (1-16:0, 2-18:1, 3-16:1) (s_3060) | cytoplasm | - | - | -
TAG (1-16:0, 2-18:1, 3-18:0) transport, ER membrane-lipid particle | triglyceride (1-16:0, 2-18:1, 3-18:0) (s_3028) <=> triglyceride (1-16:0, 2-18:1, 3-18:0) (s_3068) | cytoplasm | - | - | -
TAG (1-16:0, 2-18:1, 3-18:1) transport, ER membrane-lipid particle | triglyceride (1-16:0, 2-18:1, 3-18:1) (s_3036) <=> triglyceride (1-16:0, 2-18:1, 3-18:1) (s_3076) | cytoplasm | - | - | -
TAG (1-16:1, 2-18:1, 3-16:0) transport, ER membrane-lipid particle | triglyceride (1-16:1, 2-18:1, 3-16:0) (s_3014) <=> triglyceride (1-16:1, 2-18:1, 3-16:0) (s_3050) | cytoplasm | - | - | -
TAG (1-16:1, 2-18:1, 3-16:1) transport, ER membrane-lipid particle | triglyceride (1-16:1, 2-18:1, 3-16:1) (s_3022) <=> triglyceride (1-16:1, 2-18:1, 3-16:1) (s_3062) | cytoplasm | - | - | -
TAG (1-16:1, 2-18:1, 3-18:0) transport, ER membrane-lipid particle | triglyceride (1-16:1, 2-18:1, 3-18:0) (s_3030) <=> triglyceride (1-16:1, 2-18:1, 3-18:0) (s_3070) | cytoplasm | - | - | -
TAG (1-16:1, 2-18:1, 3-18:1) transport, ER membrane-lipid particle | triglyceride (1-16:1, 2-18:1, 3-18:1) (s_3038) <=> triglyceride (1-16:1, 2-18:1, 3-18:1) (s_3078) | cytoplasm | - | - | -
TAG (1-18:0, 2-18:1, 3-16:0) transport, ER membrane-lipid particle | triglyceride (1-18:0, 2-18:1, 3-16:0) (s_3016) <=> triglyceride (1-18:0, 2-18:1, 3-16:0) (s_3054) | cytoplasm | - | - | -
TAG (1-18:0, 2-18:1, 3-16:1) transport, ER membrane-lipid particle | triglyceride (1-18:0, 2-18:1, 3-16:1) (s_3024) <=> triglyceride (1-18:0, 2-18:1, 3-16:1) (s_3064) | cytoplasm | - | - | -
TAG (1-18:0, 2-18:1, 3-18:0) transport, ER membrane-lipid particle | triglyceride (1-18:0, 2-18:1, 3-18:0) (s_3032) <=> triglyceride (1-18:0, 2-18:1, 3-18:0) (s_3072) | cytoplasm | - | - | -
TAG (1-18:0, 2-18:1, 3-18:1) transport, ER membrane-lipid particle | triglyceride (1-18:0, 2-18:1, 3-18:1) (s_3040) <=> triglyceride (1-18:0, 2-18:1, 3-18:1) (s_3080) | cytoplasm | - | - | -
TAG (1-18:1, 2-18:1, 3-16:0) transport, ER membrane-lipid particle | triglyceride (1-18:1, 2-18:1, 3-16:0) (s_3018) <=> triglyceride (1-18:1, 2-18:1, 3-16:0) (s_3058) | cytoplasm | - | - | -
TAG (1-18:1, 2-18:1, 3-16:1) transport, ER membrane-lipid particle | triglyceride (1-18:1, 2-18:1, 3-16:1) (s_3026) <=> triglyceride (1-18:1, 2-18:1, 3-16:1) (s_3066) | cytoplasm | - | - | -
TAG (1-18:1, 2-18:1, 3-18:0) transport, ER membrane-lipid particle | triglyceride (1-18:1, 2-18:1, 3-18:0) (s_3034) <=> triglyceride (1-18:1, 2-18:1, 3-18:0) (s_3074) | cytoplasm | - | - | -
TAG (1-18:1, 2-18:1, 3-18:1) transport, ER membrane-lipid particle | triglyceride (1-18:1, 2-18:1, 3-18:1) (s_3042) <=> triglyceride (1-18:1, 2-18:1, 3-18:1) (s_3082) | cytoplasm | - | - | -
episterol transport, ER membrane-lipid particle | episterol (s_3432) <=> episterol (s_3660) | cytoplasm | - | - | -
fecosterol transport, ER membrane-lipid particle | fecosterol (s_3435) <=> fecosterol (s_0703) | cytoplasm | - | - | -
lanosterol transport, ER membrane-lipid particle | lanosterol (s_3438) <=> lanosterol (s_3665) | cytoplasm | - | - | -
zymosterol transport, ER membrane-lipid particle | zymosterol (s_3444) <=> zymosterol (s_1572) | cytoplasm | - | - | -
ergosteryl palmitoleate transport, ER membrane-lipid particle | ergosteryl palmitoleate (s_3443) <=> ergosteryl palmitoleate (s_3656) | cytoplasm | - | - | -
ergosteryl oleate transport, ER membrane-lipid particle | ergosteryl oleate (s_3442) <=> ergosteryl oleate (s_3658) | cytoplasm | - | - | -
episteryl palmitoleate transport, ER membrane-lipid particle | episteryl palmitoleate (s_3434) <=> episteryl palmitoleate (s_3659) | cytoplasm | - | - | -
episteryl oleate transport, ER membrane-lipid particle | episteryl oleate (s_3433) <=> episteryl oleate (s_3661) | cytoplasm | - | - | -
fecosteryl palmitoleate transport, ER membrane-lipid particle | fecosteryl palmitoleate (s_3437) <=> fecosteryl palmitoleate (s_3662) | cytoplasm | - | - | -
fecosteryl oleate transport, ER membrane-lipid particle | fecosteryl oleate (s_3436) <=> fecosteryl oleate (s_3663) | cytoplasm | - | - | -
lanosteryl palmitoleate transport, ER membrane-lipid particle | lanosteryl palmitoleate (s_3440) <=> lanosteryl palmitoleate (s_3664) | cytoplasm | - | - | -
lanosteryl oleate transport, ER membrane-lipid particle | lanosteryl oleate (s_3439) <=> lanosteryl oleate (s_3666) | cytoplasm | - | - | -
zymosteryl palmitoleate transport, ER membrane-lipid particle | zymosteryl palmitoleate (s_3446) <=> zymosteryl palmitoleate (s_3667) | cytoplasm | - | - | -
zymosteryl oleate transport, ER membrane-lipid particle | zymosteryl oleate (s_3445) <=> zymosteryl oleate (s_3668) | cytoplasm | - | - | -
phosphatidylcholine (1-16:0, 2-16:1) transport, ER membrane-lipid particle | phosphatidylcholine (1-16:0, 2-16:1) (s_3207) <=> phosphatidylcholine (1-16:0, 2-16:1) (s_3693) | cytoplasm | - | - | -
phosphatidylcholine (1-16:1, 2-16:1) transport, ER membrane-lipid particle | phosphatidylcholine (1-16:1, 2-16:1) (s_3208) <=> phosphatidylcholine (1-16:1, 2-16:1) (s_3695) | cytoplasm | - | - | -
phosphatidylcholine (1-18:0, 2-16:1) transport, ER membrane-lipid particle | phosphatidylcholine (1-18:0, 2-16:1) (s_3209) <=> phosphatidylcholine (1-18:0, 2-16:1) (s_3697) | cytoplasm | - | - | -
phosphatidylcholine (1-18:1, 2-16:1) transport, ER membrane-lipid particle | phosphatidylcholine (1-18:1, 2-16:1) (s_3210) <=> phosphatidylcholine (1-18:1, 2-16:1) (s_3699) | cytoplasm | - | - | -
phosphatidylcholine (1-16:0, 2-18:1) transport, ER membrane-lipid particle | phosphatidylcholine (1-16:0, 2-18:1) (s_3211) <=> phosphatidylcholine (1-16:0, 2-18:1) (s_3701) | cytoplasm | - | - | -
phosphatidylcholine (1-16:1, 2-18:1) transport, ER membrane-lipid particle | phosphatidylcholine (1-16:1, 2-18:1) (s_3212) <=> phosphatidylcholine (1-16:1, 2-18:1) (s_3702) | cytoplasm | - | - | -
phosphatidylcholine (1-18:0, 2-18:1) transport, ER membrane-lipid particle | phosphatidylcholine (1-18:0, 2-18:1) (s_3213) <=> phosphatidylcholine (1-18:0, 2-18:1) (s_3703) | cytoplasm | - | - | -
phosphatidylcholine (1-18:1, 2-18:1) transport, ER membrane-lipid particle | phosphatidylcholine (1-18:1, 2-18:1) (s_3214) <=> phosphatidylcholine (1-18:1, 2-18:1) (s_3704) | cytoplasm | - | - | -
phosphatidylethanolamine (1-16:0, 2-16:1) transport, ER membrane-lipid particle | phosphatidylethanolamine (1-16:0, 2-16:1) (s_3181) <=> phosphatidylethanolamine (1-16:0, 2-16:1) (s_3705) | cytoplasm | - | - | -
phosphatidylethanolamine (1-16:1, 2-16:1) transport, ER membrane-lipid particle | phosphatidylethanolamine (1-16:1, 2-16:1) (s_3185) <=> phosphatidylethanolamine (1-16:1, 2-16:1) (s_3706) | cytoplasm | - | - | -
phosphatidylethanolamine (1-18:0, 2-16:1) transport, ER membrane-lipid particle | phosphatidylethanolamine (1-18:0, 2-16:1) (s_3187) <=> phosphatidylethanolamine (1-18:0, 2-16:1) (s_3707) | cytoplasm | - | - | -
phosphatidylethanolamine (1-18:1, 2-16:1) transport, ER membrane-lipid particle | phosphatidylethanolamine (1-18:1, 2-16:1) (s_3189) <=> phosphatidylethanolamine (1-18:1, 2-16:1) (s_3708) | cytoplasm | - | - | -
phosphatidylethanolamine (1-16:0, 2-18:1) transport, ER membrane-lipid particle | phosphatidylethanolamine (1-16:0, 2-18:1) (s_3191) <=> phosphatidylethanolamine (1-16:0, 2-18:1) (s_3686) | cytoplasm | - | - | -
phosphatidylethanolamine (1-16:1, 2-18:1) transport, ER membrane-lipid particle | phosphatidylethanolamine (1-16:1, 2-18:1) (s_3193) <=> phosphatidylethanolamine (1-16:1, 2-18:1) (s_3688) | cytoplasm | - | - | -
phosphatidylethanolamine (1-18:0, 2-18:1) transport, ER membrane-lipid particle | phosphatidylethanolamine (1-18:0, 2-18:1) (s_3195) <=> phosphatidylethanolamine (1-18:0, 2-18:1) (s_3690) | cytoplasm | - | - | -
phosphatidylethanolamine (1-18:1, 2-18:1) transport, ER membrane-lipid particle | phosphatidylethanolamine (1-18:1, 2-18:1) (s_3197) <=> phosphatidylethanolamine (1-18:1, 2-18:1) (s_3692) | cytoplasm | - | - | -
1-acylglycerophosphocholine (16:0) transport, ER membrane-lipid particle | 1-acylglycerophosphocholine (16:0) (s_3428) <=> 1-acylglycerophosphocholine (16:0) (s_3694) | cytoplasm | - | - | -
1-acylglycerophosphocholine (16:1) transport, ER membrane-lipid particle | 1-acylglycerophosphocholine (16:1) (s_3429) <=> 1-acylglycerophosphocholine (16:1) (s_3696) | cytoplasm | - | - | -
1-acylglycerophosphocholine (18:0) transport, ER membrane-lipid particle | 1-acylglycerophosphocholine (18:0) (s_3430) <=> 1-acylglycerophosphocholine (18:0) (s_3698) | cytoplasm | - | - | -
1-acylglycerophosphocholine (18:1) transport, ER membrane-lipid particle | 1-acylglycerophosphocholine (18:1) (s_3431) <=> 1-acylglycerophosphocholine (18:1) (s_3700) | cytoplasm | - | - | -
1-acylglycerophosphoethanolamine (16:0) transport, ER membrane-lipid particle | 1-acylglycerophosphoethanolamine (16:0) (s_3424) <=> 1-acylglycerophosphoethanolamine (16:0) (s_3685) | cytoplasm | - | - | -
1-acylglycerophosphoethanolamine (16:1) transport, ER membrane-lipid particle | 1-acylglycerophosphoethanolamine (16:1) (s_3425) <=> 1-acylglycerophosphoethanolamine (16:1) (s_3687) | cytoplasm | - | - | -
1-acylglycerophosphoethanolamine (18:0) transport, ER membrane-lipid particle | 1-acylglycerophosphoethanolamine (18:0) (s_3426) <=> 1-acylglycerophosphoethanolamine (18:0) (s_3689) | cytoplasm | - | - | -
1-acylglycerophosphoethanolamine (18:1) transport, ER membrane-lipid particle | 1-acylglycerophosphoethanolamine (18:1) (s_3427) <=> 1-acylglycerophosphoethanolamine (18:1) (s_3691) | cytoplasm | - | - | -
phosphatidate (1-16:0, 2-18:1) transport, lipid particle-ER membrane | phosphatidate (1-16:0, 2-18:1) (s_2962) <=> phosphatidate (1-16:0, 2-18:1) (s_2955) | cytoplasm | - | - | -
phosphatidate (1-16:1, 2-18:1) transport, lipid particle-ER membrane | phosphatidate (1-16:1, 2-18:1) (s_2963) <=> phosphatidate (1-16:1, 2-18:1) (s_2957) | cytoplasm | - | - | -
phosphatidate (1-18:0, 2-18:1) transport, lipid particle-ER membrane | phosphatidate (1-18:0, 2-18:1) (s_2964) <=> phosphatidate (1-18:0, 2-18:1) (s_2959) | cytoplasm | - | - | -
phosphatidate (1-18:1, 2-18:1) transport, lipid particle-ER membrane | phosphatidate (1-18:1, 2-18:1) (s_2965) <=> phosphatidate (1-18:1, 2-18:1) (s_2961) | cytoplasm | - | - | -